Beta-alanine metabolism in Homo sapiens
Subsystem of blankName (saracardoso/Metabolic_Models), a genome-scale metabolic model of Homo sapiens. It holds 13 reactions and 19 genes.

1. MAR04078, EC 1.5.3.17
   H2O + O2 + spermine → 3-amino-propanal + H2O2 + spermidine  (cytosol)
   Genes: SMOX Closed in the default model.

2. MAR04079, EC 1.2.1.3
   3-amino-propanal + H2O + NADP+ → beta-alanine + 2 H+ + NADPH  (cytosol)
   Genes: ALDH3A2 or ALDH2 or ALDH1B1 or ALDH9A1 or ALDH7A1 Closed in the default model.

3. MAR04425, EC 6.3.2.11
   ATP + beta-alanine + histidine → AMP + carnosine + H+ + PPi  (cytosol)
   Genes: CARNS1
   Evidence: PMID 448355, 487087 Closed in the default model.

4. MAR04427, EC 3.4.13.3, 3.4.13.20
   carnosine + H2O → beta-alanine + histidine  (cytosol)
   Genes: CNDP2 or CNDP1
   Evidence: PMID 2334521, 4026801

5. MAR07993, EC 1.2.1.3
   3-amino-propanal + H2O + NAD+ → beta-alanine + 2 H+ + NADH  (cytosol)
   Genes: ALDH3A2 or ALDH2 or ALDH1B1 or ALDH9A1 or ALDH7A1 Closed in the default model.

6. MAR07991
   H2O + O2 + spermidine → 1,3-diaminopropane + 4-aminobutanal + H2O2  (cytosol)

7. MAR07992, EC 1.4.3.6, 1.4.3.21, 1.4.3.22
   1,3-diaminopropane + H2O + O2 → 3-amino-propanal + H+ + H2O2 + NH3  (cytosol)
   Genes: AOC1 or AOC3 or AOC2 Closed in the default model.

8. 1, 3-Diaminopropane:Oxygen Oxidoreductase (Deaminating), EC 1.4.3.6
   1,3-diaminopropane + H2O + O2 → 3-amino-propanal + H2O2 + NH4+  (cytosol)
   Genes: AOC1 or AOC3 or AOC2
   Evidence: PMID 15035803, 8920635, 9653080 Closed in the default model.

9. MAR04689
   4-aminobutanal + H2O + NAD+ → 4-aminobutyrate + 2 H+ + NADH  (cytosol)
   Genes: ALDH9A1

10. MAR04174, EC 4.1.1.11, 4.1.1.15
   aspartate + H+ → beta-alanine + CO2  (cytosol)
   Genes: GAD1 or GAD2
   Evidence: PMID 10411630, 12887686, 1516767, 2878977, 6387051, 6707648 Closed in the default model.

11. MAR04330, EC 2.6.1.55, 2.6.1.19
   3-oxopropanoate + glutamate → AKG + beta-alanine  (mitochondria)
   Genes: ABAT
   Evidence: PMID 10447691, 23842, 3113494, 3132542, 4154214, 4719123, 7851425 Closed in the default model.

12. MAR04347, EC 3.5.1.6
   3-ureidopropionate + H+ + H2O → beta-alanine + CO2 + NH3  (cytosol)
   Genes: UPB1
   Evidence: PMID 10542323, 15638804, 3678231 Closed in the default model.

13. MAR04735, EC 4.2.1.17
   acrylyl-CoA + H2O ⇌ 3-hydroxypropionyl-CoA  (mitochondria)
   Genes: HADHA and EHHADH and ECHS1
   Evidence: PMID 10671535